C4 photosynthetic carbon assimilation cycle, NAD-ME type in Akkermansia muciniphila
Subsystem of YL44 (AGStecher/OMM12-Resource), a genome-scale metabolic model of Akkermansia muciniphila. It holds 12 reactions and 6 genes.

reaction | equation | compartment | EC | gene rule | PMID
(S)-malate:NAD+ oxidoreductase (decarboxylating) | NAD + L-Malate => CO2 + Pyruvate + NADH | cytosol | 1.1.1.38 | QQR34181_1 | -
ATP:pyruvate,phosphate phosphotransferase | Phosphate + Pyruvate + ATP => PPi + 2 H+ + AMP + Phosphoenolpyruvate | cytosol | 2.7.9.1 | QQR34053_1 | -
L-Alanine:2-oxoglutarate aminotransferase | 2-Oxoglutarate + L-Alanine <=> Pyruvate + L-Glutamate | cytosol | 2.6.1.2 | - | -
L-Aspartate:2-oxoglutarate aminotransferase | 2-Oxoglutarate + L-Aspartate <=> L-Glutamate + Oxaloacetate | cytosol | 2.6.1.1 | QQR33664_1 or QQR33868_1 | -
L-Phenylalanine:2-oxoglutarate aminotransferase | 2-Oxoglutarate + L-Phenylalanine <=> L-Glutamate + Phenylpyruvate | cytosol | 2.6.1.1, 2.6.1.57, 2.6.1.27 | QQR33664_1 or QQR33868_1 | -
L-Tyrosine:2-oxoglutarate aminotransferase | 2-Oxoglutarate + L-Tyrosine <=> L-Glutamate + p-hydroxyphenylpyruvate | cytosol | 2.6.1.1 | QQR33664_1 or QQR33868_1 | -
L-Cysteine:2-oxoglutarate aminotransferase | 2-Oxoglutarate + L-Cysteine <=> L-Glutamate + Mercaptopyruvate | cytosol | 2.6.1.1 | QQR33664_1 or QQR33868_1 | -
L-Cysteate:2-oxoglutarate aminotransferase | 2-Oxoglutarate + L-Cysteate <=> L-Glutamate + 3-Sulfopyruvate | cytosol | 2.6.1.1 | QQR33664_1 or QQR33868_1 | -
3-Sulfino-L-alanine:2-oxoglutarate aminotransferase | 2-Oxoglutarate + 3-Sulfinoalanine <=> L-Glutamate + 3-Sulfinopyruvate | cytosol | 2.6.1.1 | QQR33664_1 or QQR33868_1 | -
L-erythro-4-Hydroxyglutamate:2-oxoglutarate aminotransferase | 2-Oxoglutarate + (2S,4R)-2-amino-4-hydroxypentanedioate <=> L-Glutamate + (2R)-2-hydroxy-4-oxopentanedioate | cytosol | 2.6.1.1 | QQR33664_1 or QQR33868_1 | -
oxaloacetate carboxy-lyase (pyruvate-forming) | H+ + Oxaloacetate => CO2 + Pyruvate | cytosol | 1.1.1.40 | QQR34102_1 or QQR34181_1 | -
(S)-malate:NAD+ oxidoreductase | NAD + L-Malate <=> H+ + NADH + Oxaloacetate | cytosol | 1.1.1.37 | QQR33525_1 | -